Path2Models BMID000000141757: C5-Branched dibasic acid metabolism
Organism: Lactobacillus salivarius (strain UCC118)
2 reactions and 4 genes.
The model assigns no subsystems; reactions are grouped by the KEGG pathway of their KEGG reaction, so a group may be only a fragment of its pathway. Arrows are two-way because the pipeline did not curate directions.

1. pyruvate:pyruvate acetaldehydetransferase (decarboxylating), EC 2.2.1.6, 4.1.3.18
   H(+) + 2 pyruvate <-> CO(2) + 2-acetyllactate  (intracellular)
   Genes: LSL_0186 or MetaCyc_GJDJ_193_MONOMER

2. 2-Acetolactate carboxy-lyase, EC 4.1.1.5
   H(+) + 2-acetyllactate <-> CO(2) + (R)-acetoin  (intracellular)
   Genes: LSL_0187 or MetaCyc_GJDJ_194_MONOMER

Genes: LSL_0186, MetaCyc_GJDJ_193_MONOMER, LSL_0187, MetaCyc_GJDJ_194_MONOMER